One subsystem of AGORA2 Salmonella enterica subsp enterica serovar Gallinarum str 9, a genome-scale metabolic model of Salmonella enterica subsp enterica serovar Gallinarum str 9, version 2.01: 17 reactions and 9 genes.

1. 8-amino-7-oxononanoate synthase, EC 2.3.1.47
   L-alanine + H+ + Pimeloyl-CoA <-> 8-Amino-7-oxononanoate + CO2 + CoA  (cytosol)

2. adenosylmethionine-8-amino-7-oxononanoate transaminase, EC 2.6.1.62
   8-Amino-7-oxononanoate + S-Adenosyl-L-methionine <-> S-Adenosyl-4-methylthio-2-oxobutanoate + 7,8-Diaminononanoate  (cytosol)
   Genes: 909947.3.835.peg

3. dethiobiotin synthase, EC 6.3.3.3
   ATP + CO2 + 7,8-Diaminononanoate -> ADP + Dethiobiotin + 3 H+ + phosphate  (cytosol)
   Genes: 909947.3.1751.peg or 909947.3.839.peg

4. Biotin synthase, EC 2.8.1.6
   S-Adenosyl-L-methionine + Dethiobiotin + Sulfur -> Biotin + 5-Deoxyadenosine + H+ + L-methionine  (cytosol)
   Genes: 909947.3.836.peg

5. Biotin sulfoxide reductase, EC 1.-.-.-
   d-biotin d-sulfoxide + H+ + NADH -> Biotin + H2O + NAD+  (cytosol)
   Genes: SG9_RS24810

6. Biotin sulfoxide reductase, EC 1.-.-.-
   d-biotin d-sulfoxide + H+ + NADPH -> Biotin + H2O + NADP+  (cytosol)
   Genes: SG9_RS24810

7. biotin-carboxyl-carrier-protein:carbon-dioxide ligase (ADP-forming)
   Holocarboxylase (biotin covalent bound to Lys residue of apoC) + ATP + Bicarbonate -> ADP + Carboxybiotin-carboxyl-carrier protein + H+ + phosphate  (cytosol)
   Genes: SG9_RS22320 and SG9_RS23260 and unknown gene and SG9_RS22315

8. Malonyl-CoA methyltransferase BioC, EC 2.1.1.197
   S-Adenosyl-L-methionine + Malonyl-CoA -> S-Adenosyl-L-homocysteine + Malonyl-CoA methyl ester  (cytosol)

9. Malonyl-CoA condensation catalyzed by FabH
   H+ + Malonyl-[acyl-carrier protein] + Malonyl-CoA methyl ester -> 3-ketoglutaryl-ACP methyl ester + CO2 + CoA  (cytosol)

10. 3-ketoacyl-ACP-reductase (FabG)
   3-ketoglutaryl-ACP methyl ester + H+ + NADPH -> 3-hydroxyglutaryl-ACP methyl ester + NADP+  (cytosol)

11. 3-hydroxyacyl-ACP-dehydratase (FabZ)
   3-hydroxyglutaryl-ACP methyl ester -> Enoylglutaryl-ACP methyl ester + H2O  (cytosol)

12. Enoyl-ACP-reductase (FabI)
   Enoylglutaryl-ACP methyl ester + H+ + NADPH -> Glutaryl-ACP methyl ester + NADP+  (cytosol)

13. Glutaryl-ACP condensation catalyzed by FabB or FabF
   Glutaryl-ACP methyl ester + H+ + Malonyl-[acyl-carrier protein] -> 3-ketopimeloyl-ACP methyl ester + acyl carrier protein + CO2  (cytosol)

14. 3-ketoacyl-ACP-reductase (FabG)
   3-ketopimeloyl-ACP methyl ester + H+ + NADPH -> 3-hydroxypimeloyl-ACP methyl ester + NADP+  (cytosol)

15. 3-hydroxyacyl-ACP-dehydratase (FabZ)
   3-hydroxypimeloyl-ACP methyl ester -> Enoylpimeloyl-ACP methyl ester + H2O  (cytosol)

16. Enoyl-ACP-reductase (FabI)
   Enoylpimeloyl-ACP methyl ester + H+ + NADPH -> NADP+ + Pimeloyl-ACP methyl ester  (cytosol)

17. Cleavage of ester from pimeloyl-ACP methyl ester (BioH), EC 3.1.1.85
   H2O + Pimeloyl-ACP methyl ester -> H+ + methanol + Pimeloyl-ACP  (cytosol)
   Genes: 909947.3.4215_4.peg

Subsystem: Biotin metabolism